SRR9220391.asm1 (Gibbons-Lab/2021_microbiome_course_data): Valine, leucine and isoleucine degradation
Organism: an organism or community that the file does not name
12 reactions and 19 genes.
The model file names no subsystems; reactions are grouped by the subsystem or pathway that their identifiers have in BiGG, VMH, KEGG or MetaCyc, so a group may be only a fragment of its pathway.

- 3-Methylbut-2-enoyl-CoA + ATP + Bicarbonate -> 3-Methylglutaconyl-CoA + ADP + H+ + Phosphate in the cytosol. Methylcrotonoyl-CoA carboxylase (EC 6.4.1.4), encoded by k141_175_274.
- 3-Methylglutaconyl-CoA + H2O <-> Hydroxymethylglutaryl CoA in the cytosol. Methylglutaconyl-CoA hydratase (EC 4.2.1.18), encoded by k141_48_80 or k141_7_8.
- 3-Methylbut-2-enoyl-CoA + ATP + Bicarbonate -> 3-Methylglutaconyl-CoA + ADP + Phosphate + H+ in the cytosol. MCTC_1, encoded by k141_151_62.
- 4-Methyl-2-oxopentanoate + Coenzyme A + Nicotinamide adenine dinucleotide <-> CO2 + Isovaleryl-CoA + Nicotinamide adenine dinucleotide - reduced in the cytosol. 2-oxoisovalerate dehydrogenase (acylating; 4-methyl-2-oxopentaoate) (EC 1.2.1.25), encoded by (k141_110_50 and k141_220_27) or (k141_110_50 and k141_51_26) or (k141_51_25 and k141_51_26).
- 3-Methyl-2-oxobutanoate + Coenzyme A + Nicotinamide adenine dinucleotide -> CO2 + Isobutyryl-CoA + Nicotinamide adenine dinucleotide - reduced in the cytosol. 2-oxoisovalerate dehydrogenase (acylating; 3-methyl-2-oxobutanoate) (EC 1.2.1.25), encoded by (k141_110_50 and k141_220_27) or (k141_110_50 and k141_51_26) or (k141_51_25 and k141_51_26).
- Flavin adenine dinucleotide oxidized + Isobutyryl-CoA <-> 2-Methylprop-2-enoyl-CoA + Flavin adenine dinucleotide reduced in the cytosol. R02661, encoded by k141_61_21.
- 2-Methylprop-2-enoyl-CoA + H2O -> (S)-3-Hydroxyisobutyryl-CoA in the cytosol. 3-hydroxyacyl-CoA dehydratase (3-hydroxyisobutyryl-CoA) (mitochondria) (EC 4.2.1.17), encoded by k141_100_13 or k141_7_7 or k141_7_8.
- (S)-3-Methyl-2-oxopentanoate + Coenzyme A + Nicotinamide adenine dinucleotide -> 2-Methylbutanoyl-CoA + CO2 + Nicotinamide adenine dinucleotide - reduced in the cytosol. 2-oxoisovalerate dehydrogenase (acylating; 3-methyl-2-oxopentanoate) (EC 1.2.1.25), encoded by (k141_110_50 and k141_220_27) or (k141_110_50 and k141_51_26) or (k141_51_25 and k141_51_26).
- 2-Methylbutanoyl-CoA + Flavin adenine dinucleotide oxidized -> Trans-2-Methylbut-2-enoyl-CoA + Flavin adenine dinucleotide reduced in the cytosol. 2-oxoisovalerate dehydrogenase (acylating; 3-methyl-2-oxopentanoate) (EC 1.3.99.3), encoded by k141_61_21.
- Trans-2-Methylbut-2-enoyl-CoA + H2O -> (S)-3-Hydroxy-2-methylbutyryl-CoA in the cytosol. 2 Methylprop 2 enoyl CoA  2 Methylbut 2 enoyl CoA (EC 4.2.1.17), encoded by k141_100_13 or k141_7_7 or k141_7_8.
- (S)-3-Hydroxy-2-methylbutyryl-CoA + Nicotinamide adenine dinucleotide <-> 2-Methyl-3-acetoacetyl-CoA + H+ + Nicotinamide adenine dinucleotide - reduced in the cytosol. 3 hydroxyacyl CoA dehydrogenase  2 Methylacetoacetyl CoA (EC 1.1.1.178, 1.1.1.35), encoded by k141_151_79 or k141_15_60 or k141_181_119 or k141_7_9.
- 2-Methyl-3-acetoacetyl-CoA + Coenzyme A -> Acetyl-CoA + Propanoyl-CoA in the cytosol. 2-Methylacetyl-CoA thiolase (EC 2.3.1.16, 2.3.1.9), encoded by k141_100_89 or k141_125_175 or k141_151_78 or k141_7_11.